Biosynthesis of unsaturated fatty acids in Brevibacterium senegalense
Subsystem of 1033736.3 (emmamglass/ProbioticsAndWomensHealth), a genome-scale metabolic model of Brevibacterium senegalense. It holds 3 reactions and 15 genes.
The model file names no subsystems; reactions are grouped by the subsystem or pathway that their identifiers have in BiGG, VMH, KEGG or MetaCyc, so a group may be only a fragment of its pathway.
Gene identifiers with a prefix, such as nas:GCU68_18695, appear to be sequence matches in KEGG and can belong to other species.

1. rxn07573, EC 1.1.1.-
   3-Oxostearoyl-CoA + NADPH + H+ <=> 3-Hydroxystearoyl-CoA + NADP  (cytosol)
   Genes: nas:GCU68_18695 or dwd:DSCW_59060 or blut:EW640_01625 or sma:SAVERM_2370 or blut:EW640_03220 or dwd:DSCW_59070 or ham:HALO0833 or bri:FDF13_13250 or bav:BAV0642 or noh:G5V57_33770 or bri:FDF13_04950 or rmr:Rmar_1167 or bri:FDF13_11265

2. rxn07740, EC 1.3.3.6
   (2E,6Z,9Z,12Z,15Z,18Z)-Tetracosahexa-2,6,9,12,15,18-enoyl-CoA + FADH2 => (6Z,9Z,12Z,15Z,18Z)-Tetracosapentaenoyl-CoA + FAD  (cytosol)
   Genes: cdo:CDOO_09020 or bri:FDF13_11280

3. rxn07724, EC 1.3.3.6
   (2E,6Z,9Z,12Z,15Z,18Z,21Z)-Tetracosahepta-2,6,9,12,15,18,21-enoyl- CoA + FADH2 => (6Z,9Z,12Z,15Z,18Z,21Z)-Tetracosahexaenoyl-CoA + FAD  (cytosol)
   Genes: cdo:CDOO_09020 or bri:FDF13_11280